# Nucleotide metabolism - Olleya sp. Bg11-27
KEGG pathway oll01232
Organism: Olleya sp. Bg11-27 (Prokaryotes > Bacteria > Bacteroidota > Olleya)
Genes are placed on KEGG's reference pathway by orthology. The organism may not use every step.
Class: Pathway map

Deoxyribonucleotide biosynthesis, ADP/GDP/CDP/UDP => dATP/dGTP/dCTP/dUTP (module M00053, complete in this genome):
(1) ADP => dADP. dADP + Thioredoxin disulfide + H2O <=> Thioredoxin + ADP (R02017, EC 1.17.4.1). Catalysed by ribonucleoside-diphosphate reductase alpha chain: CW732_05145; ribonucleoside-diphosphate reductase beta chain: CW732_05140.
(2) dADP <=> dATP. ATP + dADP <=> ADP + dATP (R01137, EC 2.7.4.6). Catalysed by nucleoside-diphosphate kinase: CW732_17115.
(3) New starting compound: GDP => dGDP. dGDP + Thioredoxin disulfide + H2O <=> GDP + Thioredoxin (R02019, EC 1.17.4.1). Catalysed by ribonucleoside-diphosphate reductase alpha chain: CW732_05145; ribonucleoside-diphosphate reductase beta chain: CW732_05140.
(4) dGDP <=> dGTP. ATP + dGDP <=> ADP + dGTP (R01857, EC 2.7.4.6). Catalysed by nucleoside-diphosphate kinase: CW732_17115.
(5) New starting compound: CDP => dCDP. dCDP + Thioredoxin disulfide + H2O <=> Thioredoxin + CDP (R02024, EC 1.17.4.1). Catalysed by ribonucleoside-diphosphate reductase alpha chain: CW732_05145; ribonucleoside-diphosphate reductase beta chain: CW732_05140.
(6) dCDP <=> dCTP. ATP + dCDP <=> ADP + dCTP (R02326, EC 2.7.4.6). Catalysed by nucleoside-diphosphate kinase: CW732_17115.
(7) New starting compound: UDP <=> dUDP. dUDP + Thioredoxin disulfide + H2O <=> Thioredoxin + UDP (R02018, EC 1.17.4.1). Catalysed by ribonucleoside-diphosphate reductase alpha chain: CW732_05145; ribonucleoside-diphosphate reductase beta chain: CW732_05140.
(8) dUDP <=> dUTP. ATP + dUDP <=> ADP + dUTP (R02331, EC 2.7.4.6). Catalysed by nucleoside-diphosphate kinase: CW732_17115.

Guanine ribonucleotide biosynthesis, IMP => GDP,GTP (module M00050, complete in this genome):
(1) IMP => Xanthosine 5'-phosphate. IMP + NAD+ + H2O <=> Xanthosine 5'-phosphate + NADH + H+ (R01130, EC 1.1.1.205). Catalysed by IMP dehydrogenase: CW732_09355.
(2) Xanthosine 5'-phosphate => GMP. ATP + Xanthosine 5'-phosphate + Ammonia <=> AMP + Diphosphate + GMP (R01230, EC 6.3.5.2). Catalysed by GMP synthase (glutamine-hydrolysing): guaA (CW732_08640). Alternatively: ATP + Xanthosine 5'-phosphate + L-Glutamine + H2O <=> AMP + Diphosphate + GMP + L-Glutamate (R01231, EC 6.3.5.2). Catalysed by GMP synthase (glutamine-hydrolysing): guaA.
(3) GMP <=> GDP. ATP + GMP <=> ADP + GDP (R00332, EC 2.7.4.8). Catalysed by guanylate kinase: CW732_01930.
(4) GDP <=> GTP. ATP + GDP <=> ADP + GTP (R00330, EC 2.7.4.6). Catalysed by nucleoside-diphosphate kinase: CW732_17115.

Pyrimidine ribonucleotide biosynthesis, UMP => UDP/UTP,CDP/CTP (module M00052, complete in this genome):
(1) UMP <=> UDP. ATP + UMP <=> ADP + UDP (R00158, EC 2.7.4.22). Catalysed by uridylate kinase: CW732_05475.
(2) UDP <=> UTP. ATP + UDP <=> ADP + UTP (R00156, EC 2.7.4.6). Catalysed by nucleoside-diphosphate kinase: CW732_17115.
(3) UTP => CTP. ATP + UTP + Ammonia <=> ADP + Orthophosphate + CTP (R00571, EC 6.3.4.2). Catalysed by CTP synthase: CW732_08665. Alternatively: ATP + UTP + L-Glutamine + H2O <=> ADP + Orthophosphate + CTP + L-Glutamate (R00573, EC 6.3.4.2). Catalysed by CTP synthase: CW732_08665.
(4) CTP <=> CDP. ATP + CDP <=> ADP + CTP (R00570, EC 2.7.4.6). Catalysed by nucleoside-diphosphate kinase: CW732_17115.

Adenine ribonucleotide biosynthesis, IMP => ADP,ATP (module M00049, complete in this genome):
(1) IMP => N6-(1,2-Dicarboxyethyl)-AMP. GTP + IMP + L-Aspartate <=> GDP + Orthophosphate + N6-(1,2-Dicarboxyethyl)-AMP (R01135, EC 6.3.4.4). Catalysed by adenylosuccinate synthase: CW732_08080, CW732_18855.
(2) N6-(1,2-Dicarboxyethyl)-AMP => AMP. N6-(1,2-Dicarboxyethyl)-AMP <=> Fumarate + AMP (R01083, EC 4.3.2.2). Catalysed by adenylosuccinate lyase: CW732_16215.
(3) AMP <=> ADP. ATP + AMP <=> 2 ADP (R00127, EC 2.7.4.3). Catalysed by adenylate kinase: CW732_07360.
(4) ADP <=> ATP. ATP + NDP <=> ADP + Nucleoside triphosphate (R00331, EC 2.7.4.6). Catalysed by nucleoside-diphosphate kinase: CW732_17115.

Guanine ribonucleotide degradation, GMP => Urate (module M00959, complete in this genome):
(1) GMP => Guanosine. GMP + H2O <=> Guanosine + Orthophosphate (R01227, EC 3.1.3.5). Catalysed by 5'-nucleotidase: CW732_10370; 5'/3'-nucleotidase: CW732_05805.
(2) Guanosine <=> Guanine. Guanosine + Orthophosphate <=> Guanine + alpha-D-Ribose 1-phosphate (R02147, EC 2.4.2.1). Catalysed by purine-nucleoside phosphorylase: CW732_05610; purine-nucleoside phosphorylase: deoD (CW732_10585).
(3) Guanine => Xanthine. Guanine + H2O <=> Xanthine + Ammonia (R01676, EC 3.5.4.3). Catalysed by guanine deaminase: CW732_05710.
(4) Xanthine => Urate. Xanthine + NAD+ + H2O <=> Urate + NADH + H+ (R02103, EC 1.17.1.4). Catalysed by xanthine dehydrogenase small subunit: CW732_05705; xanthine dehydrogenase large subunit: CW732_05700.

Pyrimidine deoxyribonucleotide biosynthesis, UDP => dTTP (module M00938, partly present):
(1) UDP <=> dUDP. Reaction R02018 (CW732_05145, CW732_05140), as in step 7 of module M00053.
(2) dUDP <=> dUTP. Reaction R02331 (CW732_17115), as in step 8 of module M00053.
(3) dUTP => dUMP. dUTP + H2O <=> dUMP + Diphosphate (R02100, EC 3.6.1.23). Catalysed by dUTP diphosphatase: CW732_03450.
(4) dUMP => dTMP. dUMP + 5,10-Methylenetetrahydrofolate <=> Dihydrofolate + dTMP (R02101, EC 2.1.1.45). Catalysed by thymidylate synthase: CW732_06510.
(5) dTMP => dTDP. Reaction R02094. No gene is listed for this step.
(6) dTDP <=> dTTP. ATP + dTDP <=> ADP + dTTP (R02093, EC 2.7.4.6). Catalysed by nucleoside-diphosphate kinase: CW732_17115.

Adenine ribonucleotide degradation, AMP => Urate (module M00958, partly present):
(1) AMP => IMP. Reaction R00181. No gene is listed for this step.
(2) IMP => Inosine. IMP + H2O <=> Inosine + Orthophosphate (R01126, EC 3.1.3.5). Catalysed by 5'-nucleotidase: CW732_10370; 5'/3'-nucleotidase: CW732_05805.
(3) From the substrate of step 1: AMP => Adenosine. AMP + H2O <=> Adenosine + Orthophosphate (R00183, EC 3.1.3.5). Catalysed by 5'-nucleotidase: CW732_10370; 5'/3'-nucleotidase: CW732_05805.
(4) Adenosine => Inosine. Reaction R01560. No gene is listed for this step.
(5) Inosine <=> Hypoxanthine. Inosine + Orthophosphate <=> Hypoxanthine + alpha-D-Ribose 1-phosphate (R01863, EC 2.4.2.1). Catalysed by purine-nucleoside phosphorylase: CW732_05610; purine-nucleoside phosphorylase: deoD.
(6) Hypoxanthine => Xanthine. Hypoxanthine + NAD+ + H2O <=> Xanthine + NADH + H+ (R01768, EC 1.17.1.4). Catalysed by xanthine dehydrogenase small subunit: CW732_05705; xanthine dehydrogenase large subunit: CW732_05700.
(7) Xanthine => Urate. Reaction R02103 (CW732_05705, CW732_05700), as in step 4 of module M00959.

Further reactions:
* Adenine => Hypoxanthine. Adenine + H2O <=> Hypoxanthine + Ammonia (R01244, EC 3.5.4.2). Catalysed by adenine deaminase: ade (CW732_11300).
* dGTP => Deoxyguanosine. dGTP + H2O <=> Deoxyguanosine + Triphosphate (R01856, EC 3.1.5.1). Catalysed by dGTPase: CW732_05200.
* dGMP => Deoxyguanosine. dGMP + H2O <=> Deoxyguanosine + Orthophosphate (R01968, EC 3.1.3.5). Catalysed by 5'-nucleotidase: CW732_10370; 5'/3'-nucleotidase: CW732_05805.
* Deoxyguanosine <=> Guanine. Deoxyguanosine + Orthophosphate <=> Guanine + 2-Deoxy-D-ribose 1-phosphate (R01969, EC 2.4.2.1). Catalysed by purine-nucleoside phosphorylase: CW732_05610; purine-nucleoside phosphorylase: deoD.
* dGMP <=> dGDP. ATP + dGMP <=> ADP + dGDP (R02090, EC 2.7.4.8). Catalysed by guanylate kinase: CW732_01930.
* Uracil => UMP. UMP + Diphosphate <=> Uracil + 5-Phospho-alpha-D-ribose 1-diphosphate (R00966, EC 2.4.2.9). Catalysed by uracil phosphoribosyltransferase: CW732_03345; pyrimidine operon attenuation protein / uracil phosphoribosyltransferase: CW732_09595, CW732_11400.
* UMP => Uridine. UMP + H2O <=> Uridine + Orthophosphate (R00963, EC 3.1.3.5). Catalysed by 5'-nucleotidase: CW732_10370; 5'/3'-nucleotidase: CW732_05805.
* Uridine => UMP. ATP + Uridine <=> ADP + UMP (R00964, EC 2.7.1.48). Catalysed by uridine kinase: CW732_16955.
* Uridine => UMP. GTP + Uridine <=> GDP + UMP (R00968, EC 2.7.1.48). Catalysed by uridine kinase: CW732_16955.
* Uridine <=> Uracil. Uridine + Orthophosphate <=> Uracil + alpha-D-Ribose 1-phosphate (R01876, EC 2.4.2.3). Catalysed by uridine phosphorylase: CW732_12410.
* CMP => Cytidine. CMP + H2O <=> Cytidine + Orthophosphate (R00511, EC 3.1.3.5). Catalysed by 5'-nucleotidase: CW732_10370; 5'/3'-nucleotidase: CW732_05805.
* Cytidine => CMP. ATP + Cytidine <=> ADP + CMP (R00513, EC 2.7.1.48). Catalysed by uridine kinase: CW732_16955.
* CMP <=> CDP. ATP + CMP <=> ADP + CDP (R00512, EC 2.7.4.25). Catalysed by CMP/dCMP kinase: CW732_11385.
* Cytidine => CMP. GTP + Cytidine <=> GDP + CMP (R00517, EC 2.7.1.48). Catalysed by uridine kinase: CW732_16955.
* Cytidine => Uridine. Cytidine + H2O <=> Uridine + Ammonia (R01878, EC 3.5.4.5). Catalysed by cytidine deaminase: cdd (CW732_19200).
* dCMP => dUMP. dCMP + H2O <=> dUMP + Ammonia (R01663, EC 3.5.4.12). Catalysed by dCMP deaminase: CW732_05110.
* dUMP => Deoxyuridine. dUMP + H2O <=> Deoxyuridine + Orthophosphate (R02102, EC 3.1.3.5). Catalysed by 5'-nucleotidase: CW732_10370; 5'/3'-nucleotidase: CW732_05805.
* Deoxyuridine => dUMP. ATP + Deoxyuridine <=> ADP + dUMP (R02099, EC 2.7.1.21). Catalysed by thymidine kinase: CW732_02445.
* dCMP => Deoxycytidine. dCMP + H2O <=> Deoxycytidine + Orthophosphate (R01664, EC 3.1.3.5). Catalysed by 5'-nucleotidase: CW732_10370; 5'/3'-nucleotidase: CW732_05805.
* Deoxycytidine => dCMP. ATP + Deoxycytidine <=> ADP + dCMP (R01666, EC 2.7.1.74). Catalysed by deoxyadenosine/deoxycytidine kinase: CW732_06565.
* dCMP <=> dCDP. ATP + dCMP <=> ADP + dCDP (R01665, EC 2.7.4.25). Catalysed by CMP/dCMP kinase: CW732_11385.
* Deoxycytidine => Deoxyuridine. Deoxycytidine + H2O <=> Deoxyuridine + Ammonia (R02485, EC 3.5.4.5). Catalysed by cytidine deaminase: cdd.
* dTMP => Thymidine. dTMP + H2O <=> Thymidine + Orthophosphate (R01569, EC 3.1.3.5). Catalysed by 5'-nucleotidase: CW732_10370; 5'/3'-nucleotidase: CW732_05805.
* Thymidine => dTMP. ATP + Thymidine <=> ADP + dTMP (R01567, EC 2.7.1.21). Catalysed by thymidine kinase: CW732_02445.
* dTTP => dTMP. dTTP + H2O <=> dTMP + Diphosphate (R11323, EC 3.6.1.-). Catalysed by nucleoside triphosphate pyrophosphatase: maf (CW732_16110).
* Adenosine <=> Adenine. Adenosine + Orthophosphate <=> Adenine + alpha-D-Ribose 1-phosphate (R01561, EC 2.4.2.1). Catalysed by purine-nucleoside phosphorylase: CW732_05610; purine-nucleoside phosphorylase: deoD.
* Xanthosine 5'-phosphate => Xanthosine. Xanthosine 5'-phosphate + H2O <=> Xanthosine + Orthophosphate (R02719, EC 3.1.3.5). Catalysed by 5'-nucleotidase: CW732_10370; 5'/3'-nucleotidase: CW732_05805.
* Xanthosine <=> Xanthine. Xanthosine + Orthophosphate <=> Xanthine + alpha-D-Ribose 1-phosphate (R02297, EC 2.4.2.1). Catalysed by purine-nucleoside phosphorylase: CW732_05610; purine-nucleoside phosphorylase: deoD.
* UTP => UMP. UTP + H2O <=> UMP + Diphosphate (R00662, EC 3.6.1.-). Catalysed by nucleoside triphosphate pyrophosphatase: maf.
* CTP => CMP. CTP + H2O <=> CMP + Diphosphate (R00515, EC 3.6.1.-). Catalysed by nucleoside triphosphate pyrophosphatase: maf.
* XTP => Xanthosine 5'-phosphate. XTP + H2O <=> Xanthosine 5'-phosphate + Diphosphate (R02720, EC 3.6.1.66). Catalysed by XTP/dITP diphosphohydrolase: CW732_09860.
* dIDP <=> dITP. ATP + dIDP <=> ADP + dITP (R03530, EC 2.7.4.6). Catalysed by nucleoside-diphosphate kinase: CW732_17115.
* dITP => 2'-Deoxyinosine 5'-phosphate. dITP + H2O <=> 2'-Deoxyinosine 5'-phosphate + Diphosphate (R03531, EC 3.6.1.66). Catalysed by XTP/dITP diphosphohydrolase: CW732_09860.
* 2'-Deoxyinosine 5'-phosphate => Deoxyinosine. 2'-Deoxyinosine 5'-phosphate + H2O <=> Deoxyinosine + Orthophosphate (R12958, EC 3.1.3.5). Catalysed by 5'-nucleotidase: CW732_10370; 5'/3'-nucleotidase: CW732_05805.
* Deoxyinosine <=> Hypoxanthine. Deoxyinosine + Orthophosphate <=> Hypoxanthine + 2-Deoxy-D-ribose 1-phosphate (R02748, EC 2.4.2.1). Catalysed by purine-nucleoside phosphorylase: CW732_05610; purine-nucleoside phosphorylase: deoD.
* IDP <=> ITP. ATP + IDP <=> ADP + ITP (R00722, EC 2.7.4.6). Catalysed by nucleoside-diphosphate kinase: CW732_17115.
* dAMP <=> dADP. ATP + dAMP <=> ADP + dADP (R01547, EC 2.7.4.3). Catalysed by adenylate kinase: CW732_07360.
* dAMP => Deoxyadenosine. dAMP + H2O <=> Deoxyadenosine + Orthophosphate (R02088, EC 3.1.3.5). Catalysed by 5'-nucleotidase: CW732_10370; 5'/3'-nucleotidase: CW732_05805.
* Deoxyadenosine => dAMP. ATP + Deoxyadenosine <=> ADP + dAMP (R02089, EC 2.7.1.76). Catalysed by deoxyadenosine/deoxycytidine kinase: CW732_06565.
* Deoxyadenosine <=> Adenine. Deoxyadenosine + Orthophosphate <=> Adenine + 2-Deoxy-D-ribose 1-phosphate (R02557, EC 2.4.2.1). Catalysed by purine-nucleoside phosphorylase: CW732_05610; purine-nucleoside phosphorylase: deoD.

Modules complete in this genome:
* Adenine ribonucleotide biosynthesis, IMP => ADP,ATP (M00049)
* Guanine ribonucleotide biosynthesis, IMP => GDP,GTP (M00050)
* Pyrimidine ribonucleotide biosynthesis, UMP => UDP/UTP,CDP/CTP (M00052)
* Deoxyribonucleotide biosynthesis, ADP/GDP/CDP/UDP => dATP/dGTP/dCTP/dUTP (M00053)
* Guanine ribonucleotide degradation, GMP => Urate (M00959)
